Heme synthesis in Marvinbryantia formatexigens
Subsystem of Marvinbryantia_formatexigens_I_52_DSM_14469 (TobyL98/RP2_gutFBA), a genome-scale metabolic model of Marvinbryantia formatexigens. It holds 5 reactions and 5 genes.

reaction | equation | compartment | EC | gene rule | PMID
coproporphyrinogen oxidase (O2 required) | 2 proton + O2 + Coproporphyrinogen III -> 2 Water + 2 carbon dioxide + Protoporphyrinogen IX | cytosol | 1.3.3.3 | 478749.5.peg.2421 | -
glutamate-1-semialdehyde aminotransferase | L-Glutamate 1-semialdehyde <-> 5-Amino-4-oxopentanoate | cytosol | 5.4.3.8 | 478749.5.peg.348 | -
porphobilinogen synthase | 2 5-Amino-4-oxopentanoate -> proton + 2 Water + Porphobilinogen | cytosol | 4.2.1.24 | 478749.5.peg.347 | -
hydroxymethylbilane synthase | Water + 4 Porphobilinogen -> 4 Ammonium + Hydroxymethylbilane | cytosol | 2.5.1.61, 4.3.1.8 | 478749.5.peg.345 | -
uroporphyrinogen-III synthase | Hydroxymethylbilane -> Water + Uroporphyrinogen III | cytosol | 4.2.1.75 | 478749.5.peg.346 | -